A KEGG organism pathway
Organism: Lacticaseibacillus paracasei LC2W (Prokaryotes > Bacteria > Bacilli > Lacticaseibacillus)
The steps and any description are KEGG's general ones. This genome's genes are matched to them by orthology.

[Reactions]
- O-Phospho-4-hydroxy-L-threonine => 4-Hydroxy-L-threonine. O-Phospho-4-hydroxy-L-threonine + H2O <=> 4-Hydroxy-L-threonine + Orthophosphate (R05086, EC 4.2.3.1). Catalysed by threonine synthase: LC2W_2300.
- Pyridoxal => Pyridoxal phosphate. ATP + Pyridoxal <=> ADP + Pyridoxal phosphate (R00174, EC 2.7.1.35). Catalysed by pyridoxine kinase: LC2W_0686.
- Pyridoxine => Pyridoxine phosphate. ATP + Pyridoxine <=> ADP + Pyridoxine phosphate (R01909, EC 2.7.1.35). Catalysed by pyridoxine kinase: LC2W_0686.
- Pyridoxamine => Pyridoxamine phosphate. ATP + Pyridoxamine <=> ADP + Pyridoxamine phosphate (R02493, EC 2.7.1.35). Catalysed by pyridoxine kinase: LC2W_0686.

The pathway described above: Vitamin B6 metabolism - Lacticaseibacillus paracasei LC2W
KEGG pathway lce00750
Class: Metabolism > Metabolism of cofactors and vitamins
